faecalibacterium_taiwanense (brovolia/bacmodel): L-glutamate biosynthesis I
Organism: Faecalibacterium taiwanense
5 reactions and 7 genes.

1. L-Glutamine amidohydrolase (rxn00189_c0), EC 3.5.1.38, 3.5.1.1
   H2O + L-Glutamine -> L-Glutamate + NH3  (cytosol)
   Genes: scaffold1_size448814_133 or scaffold4_size319973_175

2. L-Glutamate:NADP+ oxidoreductase (deaminating) (rxn00184_c0), EC 1.4.1.3, 1.4.1.4
   H2O + NADP + L-Glutamate <-> H+ + NADPH + 2-Oxoglutarate + NH3  (cytosol)
   Genes: ((scaffold3_size318724_45 or scaffold5_size311984_34 or scaffold7_size177181_83) and scaffold3_size318724_46) or scaffold3_size318724_48

3. L-Asparagine amidohydrolase (rxn00342_c0), EC 3.5.1.38, 3.5.1.1
   H2O + L-Asparagine -> NH3 + L-Aspartate  (cytosol)
   Genes: scaffold1_size448814_133 or scaffold4_size319973_175

4. L-Aspartate ammonia-lyase (rxn00347_c0), EC 3.5.1.38, 3.5.1.1
   L-Aspartate -> NH3 + Fumarate  (cytosol)
   Genes: scaffold1_size448814_133 or scaffold4_size319973_175

5. D-Glutamine amidohydrolase (rxn01153_c0), EC 3.5.1.38, 3.5.1.1
   H2O + D-Glutamine -> NH3 + D-Glutamate  (cytosol)
   Genes: scaffold1_size448814_133 or scaffold4_size319973_175

Genes: scaffold3_size318724_45, scaffold5_size311984_34, scaffold7_size177181_83, scaffold3_size318724_46, scaffold3_size318724_48, scaffold1_size448814_133, scaffold4_size319973_175